One subsystem of HalomonasModelFBC (EnuhBlaise/Halomonas-elongata-Genome-Scale-Model), a genome-scale metabolic model of Halomonas: 3 reactions and 4 genes.
The model file names no subsystems; reactions are grouped by the subsystem or pathway that their identifiers have in BiGG, VMH, KEGG or MetaCyc, so a group may be only a fragment of its pathway.

1. Acyl-CoA dehydrogenase (butanoyl-CoA), EC 1.3.99.2
   Crotonoyl-CoA + H+ + NADH → Butanoyl-CoA + NAD+  (cytosol)
   Genes: fig_2745_489_peg_2211

2. Acyl-CoA dehydrogenase (hexanoyl-CoA), EC 1.3.1.44
   H+ + Trans-Hex-2-enoyl-CoA + NADH → Hexanoyl-CoA (n-C6:0CoA) + NAD+  (cytosol)
   Genes: fig_2745_489_peg_1515 or fig_2745_489_peg_2211

3. Fatty acid  CoA ligase  tetradecanoate
   ATP + CoA + Tetradecanoate (n-C14:0) → AMP + Diphosphate + Tetradecanoyl-CoA (n-C14:0CoA)  (cytosol)
   Genes: fig_2745_489_peg_154 or fig_2745_489_peg_2213

Genes: fig_2745_489_peg_2211, fig_2745_489_peg_1515, fig_2745_489_peg_154, fig_2745_489_peg_2213

Subsystem: Fatty Acid Degradation